NAD metabolism in Latilactobacillus curvatus
Subsystem of Latilactobacillus_curvatus_ELA204098_testmultiplegenomes (TheMEMOLab/SalmonMicrobialGenomeAtlas_SMGA), a genome-scale metabolic model of Latilactobacillus curvatus. It holds 9 reactions and 5 genes.

- ATP + NAD+ -> ADP + H+ + NADP+ in the cytosol. NAD Kinase (EC 2.7.1.23), encoded by Latilactobacillus_curvatus_ELA204098__testmultiplegenomes.RAST.CDS.1131.
- dTTP + NAD+ -> dTDP + H+ + NADP+ in the cytosol. NAD kinase (dTTP) (EC 2.7.1.23), encoded by Latilactobacillus_curvatus_ELA204098__testmultiplegenomes.RAST.CDS.1131.
- ATP + H+ + NMN -> NAD+ + Diphosphate in the cytosol. nicotinamide-nucleotide adenylyltransferase (EC 2.7.7.1, 2.7.7.18), encoded by Latilactobacillus_curvatus_ELA204098__testmultiplegenomes.RAST.CDS.711.
- H2O + Nicotinamide -> Nicotinate + Ammonium in the cytosol. nicotinamidase (EC 3.5.1.19), encoded by Latilactobacillus_curvatus_ELA204098__testmultiplegenomes.RAST.CDS.1367.
- ATP + H2O + Nicotinate + 5-Phospho-alpha-D-ribose 1-diphosphate -> ADP + Nicotinate D-ribonucleotide + phosphate + Diphosphate in the cytosol. nicotinic acid mononucleotide pyrophosphorylase (EC 6.3.4.21), encoded by Latilactobacillus_curvatus_ELA204098__testmultiplegenomes.RAST.CDS.1554.
- ATP + H+ + Nicotinate D-ribonucleotide -> Deamino-NAD+ + Diphosphate in the cytosol. Nicotinate-Nucleotide Adenylyltransferase (EC 2.7.7.1, 2.7.7.18), encoded by Latilactobacillus_curvatus_ELA204098__testmultiplegenomes.RAST.CDS.711.
- ATP + Deamino-NAD+ + Ammonium -> AMP + H+ + NAD+ + Diphosphate in the cytosol. NAD synthase (nh3) (EC 6.3.1.5, 6.3.5.1), encoded by Latilactobacillus_curvatus_ELA204098__testmultiplegenomes.RAST.CDS.1553.
- 5,6-Dimethylbenzimidazole + Nicotinate D-ribonucleotide -> N1-(5-Phospho-alpha-D-ribosyl)-5,6-dimethylbenzimidazole + H+ + Nicotinate in the cytosol. Nicotinate-nucleotide dimethylbenzimidazole phosphoribosyltransferase (EC 2.4.2.21), no gene assigned.
- H+ + Nicotinate + 5-Phospho-alpha-D-ribose 1-diphosphate -> Nicotinate D-ribonucleotide + Diphosphate in the cytosol. NAPRTase (EC 2.4.2.11), encoded by Latilactobacillus_curvatus_ELA204098__testmultiplegenomes.RAST.CDS.1554.